AGORA2 Bifidobacterium longum subsp longum 1 6B: Reactions with no subsystem
Organism: Bifidobacterium longum subsp longum 1 6B
5 reactions and 8 genes.

1. ATP synthase (four protons for one ATP) (ATPS4), EC 3.6.3.14
   ADP [cytosol] + 4 H+ [extracellular space] + phosphate [cytosol] → ATP [cytosol] + H2O [cytosol] + 3 H+ [cytosol]
   Genes: unknown gene and HMPREF1313_RS00815 and HMPREF1313_RS00810 and HMPREF1313_RS00820 and unknown genes and HMPREF1313_RS00825 and HMPREF1313_RS00830 and unknown gene
   MetaNetX MNXR81785

2. Fe2 NAD oxidoreductase (FE2DH)
   2 Fe2+ + H+ + NAD+ ⇌ 2 Fe3+ + NADH  (cytosol)
   Genes: HMPREF1313_RS00295
   MetaNetX MNXR7459

3. bio1
   0.0030965 10-Formyltetrahydrofolate + 0.0030965 2-Demethylmenaquinone 8 + 0.0030965 5-Methyltetrahydrofolate + 0.0030965 acyl carrier protein + 0.025011 Peptidoglycan polymer (n subunits) + 0.0030965 Adenosylcobalamin + 0.42793 L-alanine + 0.0030965 S-Adenosyl-L-methionine + 0.2467 L-arginine + 0.20083 L-asparagine + 0.20083 L-aspartate + 40.1102 ATP + 0.0030965 calcium(2+) + 0.0030965 Chloride + 0.010648 cardiolipin (tetraoctadecanoyl, n-C18:0) + 0.010648 cardiolipin (14-methyl-hexadecanoyl, anteiso-C17) + 0.010648 cardiolipin (15-methyl-hexadecanoyl, iso-C17) + 0.0030965 CoA + 0.0030965 Co2+ + 0.084104 CTP + 0.0030965 Cu2+ + 0.076147 L-cysteine + 0.012943 dATP + 0.019095 dCTP + 0.019095 dGTP + DNA replication + 0.012943 dTTP + 0.0030965 FAD + 0.0030965 Fe2+ + 0.0030965 Fe3+ + 0.21909 L-glutamine + 0.21909 L-glutamate + 0.50987 Glycine + 0.001806 glycerol teichoic acid (n=45), linked, unsubstituted + 0.001806 glycerol teichoic acid (n=45), linked, D-ala substituted + 0.001806 glycerol teichoic acid (n=45), linked, glucose substituted + 0.0030965 Reduced glutathione + 0.13541 GTP + 35.5403 H2O + 0.079264 L-histidine + 0.2418 L-isoleucine + 0.0030965 potassium + 0.37539 L-leucine + 0.28544 L-lysine + 0.1278 L-methionine + 0.0030965 magnesium + 0.0030965 Mn2+ + 0.0030965 Menaquinone 8 + 0.0030965 NAD+ + 0.0030965 NADP+ + 0.010648 phosphatidylethanolamine (dioctadecanoyl, n-C18:0) + 0.010648 Phosphatidylethanolamine (14-methyl-hexadecanoyl, anteiso-C17) + 0.010648 Phosphatidylethanolamine (15-methyl-hexadecanoyl, iso-C17) + 0.010648 Phosphatidylglycerol (dioctadecanoyl, n-C18:0) + 0.010648 Phosphatidylglycerol (14-methyl-hexadecanoyl, anteiso-C17) + 0.010648 Phosphatidylglycerol (15-methyl-hexadecanoyl, iso-C17) + 0.15452 L-phenylalanine + 0.0030965 Protoheme + 0.18435 L-proline + Protein biosynthesis + 0.0030965 Putrescine + 0.0030965 Pyridoxal 5-phosphate + 0.0030965 Ubiquinone-8 + 0.0030965 Riboflavin + RNA transcription + 0.17946 L-serine + 0.0030965 Siroheme + 0.0030965 sulfate + 0.0030965 Spermidine + 0.001885 minor teichoic acid (acetylgalactosamine glucose phosphate, n=30) + 0.0030965 5,6,7,8-Tetrahydrofolate + 0.0030965 Thiamine diphosphate + 0.21107 L-threonine + 0.047202 L-tryptophan + 0.12068 L-tyrosine + 0.025011 Undecaprenyl diphosphate + 0.090832 UTP + 0.35223 L-valine + 0.0030965 Zinc → 0.025011 Peptidoglycan polymer (n-1 subunits) + 40 ADP + 0.0030965 apoprotein + Produced biomass + 0.0030965 Cobinamide + 0.0030965 5,6-Dimethylbenzimidazole + 40 H+ + 39.9969 phosphate + 0.48459 Diphosphate  (cytosol)

4. flavin reductase (NAD) (FLVRx), EC 1.5.1.36, 1.5.1.41
   H+ + NADH + Riboflavin → NAD+ + Reduced riboflavin  (cytosol)
   Genes: HMPREF1313_RS10150
   MetaNetX MNXR82867

5. ferredoxin oxidoreductase (FRDOr), EC 1.18.1.2
   Reduced ferredoxin + NADP+ ⇌ Oxidized ferredoxin + H+ + NADPH  (cytosol)
   Genes: HMPREF1313_RS04675
   MetaNetX MNXR2293